superpathway of chorismate metabolism in an organism or community that the file does not name
Subsystem of bin25_IDBA_re-assembly_contigs.fa_assembly.RAST.mdl (vicru93/Community-scale-metabolic-modelling-in-AD), a genome-scale metabolic model of an organism or community that the file does not name. It holds 4 reactions and 5 genes.
The model file names no subsystems; reactions are grouped by the subsystem or pathway that their identifiers have in BiGG, VMH, KEGG or MetaCyc, so a group may be only a fragment of its pathway.

1. 1,4-dihydroxy-2-naphthoate octaprenyltransferase (rxn08333_c0), EC 2.5.1.74
   1-4-Dihydroxy-2-naphthoate + Farnesylfarnesylgeraniol -> CO2 + PPi + 2-Demethylmenaquinol 8  (cytosol)
   Genes: bin25_IDBA_re-assembly_contigs.fa_assembly.RAST.CDS.728_mRNA and bin25_IDBA_re-assembly_contigs.fa_assembly.RAST.CDS.382_mRNA and bin25_IDBA_re-assembly_contigs.fa_assembly.RAST.CDS.382 and bin25_IDBA_re-assembly_contigs.fa_assembly.RAST.CDS.728
   Rhea 30100; MetaNetX MNXR97408

2. GTP 7,8-8,9-dihydrolase (rxn00299_c0), EC 3.5.4.16
   H2O + GTP -> Formate + H+ + 7,8-Dihydroneopterin 3'-triphosphate  (cytosol)
   Genes: bin25_IDBA_re-assembly_contigs.fa_assembly.RAST.CDS.1483
   Rhea 17476; KEGG R00424; MetaNetX MNXR100453

3. 5-demethylubiquinone-8 methyltransferase (rxn08353_c0), EC 2.1.1.64
   2-Octaprenyl-3-methyl-5-hydroxy-6-methoxy-1,4-benzoquinol + S-Adenosyl-L-methionine -> S-Adenosyl-homocysteine + H+ + Ubiquinol-8  (cytosol)
   MetaNetX MNXR97527

4. 2-Octaprenyl-6-methoxy-benzoquinol methylase (rxn09039_c0), EC 2.1.1.201
   S-Adenosyl-L-methionine + 2-Octaprenyl-6-methoxy-1,4-benzoquinol -> S-Adenosyl-homocysteine + H+ + 2-Octaprenyl3-methyl-6-methoxy- 1,4-benzoquinol  (cytosol)
   MetaNetX MNXR115030

Genes: bin25_IDBA_re-assembly_contigs.fa_assembly.RAST.CDS.728_mRNA, bin25_IDBA_re-assembly_contigs.fa_assembly.RAST.CDS.382_mRNA, bin25_IDBA_re-assembly_contigs.fa_assembly.RAST.CDS.382, bin25_IDBA_re-assembly_contigs.fa_assembly.RAST.CDS.728, bin25_IDBA_re-assembly_contigs.fa_assembly.RAST.CDS.1483